One subsystem of bin.1.orig (franciscozorrilla/metaGEM), a genome-scale metabolic model of an organism or community that the file does not name: 8 reactions and 7 genes.
The model file names no subsystems; reactions are grouped by the subsystem or pathway that their identifiers have in BiGG, VMH, KEGG or MetaCyc, so a group may be only a fragment of its pathway.

- D-Glucose 6-phosphate ⇌ Beta D glucose 6 phosphate in the cytosol. Glucose 6 phosphate isomerase (EC 5.3.1.9), encoded by NODE_7542_length_1118_cov_2_162747.
- Alpha-D-Ribose 5-phosphate ⇌ D-Ribulose 5-phosphate in the cytosol. Ribose-5-phosphate isomerase (EC 5.3.1.6), encoded by NODE_3440_length_1709_cov_2_527811 or NODE_4268_length_1517_cov_2_110807.
- D-Ribulose 5-phosphate ⇌ D-Xylulose 5-phosphate in the cytosol. Ribulose 5-phosphate 3-epimerase (EC 5.1.3.1), encoded by NODE_5838_length_1280_cov_2_267755.
- Alpha-D-Ribose 5-phosphate + D-Xylulose 5-phosphate ⇌ Glyceraldehyde 3-phosphate + Sedoheptulose 7-phosphate in the cytosol. Transketolase (EC 2.2.1.1), encoded by NODE_2121_length_2251_cov_2_632514.
- Glyceraldehyde 3-phosphate + Sedoheptulose 7-phosphate ⇌ D-Erythrose 4-phosphate + D-Fructose 6-phosphate in the cytosol. Transaldolase (EC 2.2.1.2), encoded by NODE_3969_length_1578_cov_2_612607.
- Sedoheptulose 1,7-bisphosphate ⇌ Dihydroxyacetone phosphate + D-Erythrose 4-phosphate in the cytosol. Sedoheptulose 1,7-bisphosphate D-glyceraldehyde-3-phosphate-lyase (EC 4.1.2.13), no gene assigned.
- D-Erythrose 4-phosphate + D-Xylulose 5-phosphate ⇌ D-Fructose 6-phosphate + Glyceraldehyde 3-phosphate in the cytosol. Transketolase (EC 2.2.1.1), encoded by NODE_2121_length_2251_cov_2_632514.
- ATP + Sedoheptulose 7-phosphate → ADP + H+ + Sedoheptulose 1,7-bisphosphate in the cytosol. Phosphofructokinase (s7p) (EC 2.7.1.11), encoded by NODE_8650_length_1040_cov_1_428426.

Subsystem: Pentose phosphate pathway